Purine metabolism in Pannonibacter phragmitetus
Subsystem of KBase model GCF_001484065.1, a genome-scale metabolic model of Pannonibacter phragmitetus. It holds 65 reactions and 63 genes.
The model file names no subsystems; reactions are grouped by the subsystem or pathway that their identifiers have in BiGG, VMH, KEGG or MetaCyc, so a group may be only a fragment of its pathway.

1. guanosine-3',5'-bis(diphosphate) 3'-diphosphohydrolase, EC 3.1.7.2
   H2O + Guanosine 3',5'-bis(diphosphate) -> PPi + GDP  (cytosol)
   Genes: APZ00_RS22120

2. (S)-ureidoglycolate amidohydrolase (decarboxylating), EC 3.5.1.116, 3.5.3.19
   H2O + 2 H+ + Ureidoglycolate -> CO2 + 2 NH3 + Glyoxalate  (cytosol)
   Genes: APZ00_RS17165

3. ATP:AMP phosphotransferase, EC 2.7.4.3
   ATP + AMP + H+ <-> 2 ADP  (cytosol)
   Genes: APZ00_RS21550

4. AMP phosphoribohydrolase, EC 3.2.2.4
   H2O + AMP <-> ribose-5-phosphate + Adenine  (cytosol)
   Genes: APZ00_RS00860

5. Adenine aminohydrolase, EC 3.5.4.2
   H2O + H+ + Adenine -> NH3 + HYXN  (cytosol)
   Genes: APZ00_RS19555 and APZ00_RS05535

6. IMP:diphosphate phospho-D-ribosyltransferase, EC 2.4.2.8
   PRPP + HYXN -> PPi + H+ + IMP  (cytosol)
   Genes: APZ00_RS06840

7. IMP:L-aspartate ligase (GDP-forming), EC 6.3.4.4
   GTP + L-Aspartate + IMP -> Phosphate + GDP + 2 H+ + Adenylosuccinate  (cytosol)
   Genes: APZ00_RS09620

8. N6-(1,2-dicarboxyethyl)AMP AMP-lyase (fumarate-forming), EC 4.3.2.2
   Adenylosuccinate <-> AMP + Fumarate  (cytosol)
   Genes: APZ00_RS15445

9. 1-(5'-Phosphoribosyl)-5-amino-4-(N-succinocarboxamide)-imidazole AMP-lyase, EC 4.3.2.2
   SAICAR <-> H+ + Fumarate + AICAR  (cytosol)
   Genes: APZ00_RS15445

10. 10-Formyltetrahydrofolate:5'-phosphoribosyl-5-amino-4-imidazolecarboxamide formyltransferase, EC 2.1.2.3
   10-Formyltetrahydrofolate + AICAR <-> Tetrahydrofolate + FAICAR  (cytosol)
   Genes: APZ00_RS06870

11. 10-Formyltetrahydrofolate:5'-phosphoribosylglycinamide formyltransferase, EC 2.1.2.2
   10-Formyltetrahydrofolate + GAR <-> H+ + Tetrahydrofolate + N-Formyl-GAR  (cytosol)
   Genes: APZ00_RS18475

12. 5'-Phosphoribosylformylglycinamide:L-glutamine amido-ligase (ADP-forming), EC 6.3.5.3
   H2O + ATP + L-Glutamine + N-Formyl-GAR -> ADP + Phosphate + L-Glutamate + H+ + 5'-Phosphoribosylformylglycinamidine  (cytosol)
   Genes: APZ00_RS15410 and APZ00_RS15415 and APZ00_RS15380

13. 2-(Formamido)-N1-(5-phosphoribosyl)acetamidine cyclo-ligase (ADP-forming), EC 6.3.3.1
   ATP + 5'-Phosphoribosylformylglycinamidine <-> ADP + Phosphate + H+ + AIR  (cytosol)
   Genes: APZ00_RS18470

14. IMP 1,2-hydrolase (decyclizing), EC 2.1.2.3, 3.5.4.10
   H2O + IMP <-> FAICAR  (cytosol)
   Genes: APZ00_RS06870

15. Inosine 5'-monophosphate phosphohydrolase, EC 3.1.3.5, 3.1.3.99
   H2O + IMP -> Phosphate + Inosine  (cytosol)
   Genes: APZ00_RS21210 and APZ00_RS24055

16. inosine:phosphate alpha-D-ribosyltransferase, EC 2.4.2.1, 2.4.2.15
   Phosphate + Inosine <-> HYXN + Ribose 1-phosphate  (cytosol)
   Genes: APZ00_RS03355

17. hypoxanthine:NAD+ oxidoreductase, EC 1.17.1.4
   H2O + NAD + HYXN <-> NADH + H+ + XAN  (cytosol)
   Genes: APZ00_RS24945 or APZ00_RS18820 or APZ00_RS18825 or APZ00_RS18825

18. xanthine:NAD+ oxidoreductase, EC 1.1.1.204, 1.17.1.4
   H2O + NAD + XAN -> NADH + H+ + Urate  (cytosol)
   Genes: APZ00_RS24945 or (APZ00_RS18820 and APZ00_RS18825)

19. Xanthosine ribohydrolase, EC 3.2.2.1, 3.2.2.8
   H2O + Xanthosine <-> D-Ribose + XAN  (cytosol)
   Genes: APZ00_RS05540

20. Adenosine ribohydrolase, EC 3.2.2.1, 3.2.2.7, 3.2.2.8
   H2O + Adenosine <-> D-Ribose + Adenine  (cytosol)
   Genes: APZ00_RS05540

21. Inosine ribohydrolase, EC 3.2.2.1, 3.2.2.2, 3.2.2.8
   H2O + Inosine <-> D-Ribose + HYXN  (cytosol)
   Genes: APZ00_RS05540

22. Guanosine ribohydrolase, EC 3.2.2.1, 3.2.2.8
   H2O + Guanosine <-> D-Ribose + Guanine  (cytosol)
   Genes: APZ00_RS05540

23. guanosine:phosphate alpha-D-ribosyltransferase, EC 2.4.2.1, 2.4.2.15
   Phosphate + Guanosine <-> Guanine + Ribose 1-phosphate  (cytosol)
   Genes: APZ00_RS03355

24. GMP:diphosphate 5-phospho-alpha-D-ribosyltransferase, EC 2.4.2.22, 2.4.2.7, 2.4.2.8
   PRPP + Guanine -> PPi + H+ + GMP  (cytosol)
   Genes: APZ00_RS06840 or APZ00_RS16265

25. Guanosine 5'-monophosphate phosphohydrolase, EC 3.1.3.5
   H2O + GMP -> Phosphate + Guanosine  (cytosol)
   Genes: APZ00_RS21210 and APZ00_RS24055

26. ATP:GMP phosphotransferase, EC 2.7.4.8
   ATP + H+ + GMP <-> ADP + GDP  (cytosol)
   Genes: APZ00_RS08105 and APZ00_RS19170

27. Deoxyguanosine:orthophosphate ribosyltransferase, EC 2.4.2.1, 2.4.2.4
   Phosphate + Deoxyguanosine <-> Guanine + deoxyribose-1-phosphate  (cytosol)
   Genes: APZ00_RS03355

28. Guanine aminohydrolase, EC 3.5.4.3
   H2O + H+ + Guanine -> NH3 + XAN  (cytosol)
   Genes: APZ00_RS16390 and APZ00_RS08950

29. XMP:pyrophosphate phosphoribosyltransferase, EC 2.4.2.22, 2.4.2.8
   PRPP + XAN -> PPi + H+ + XMP  (cytosol)
   Genes: APZ00_RS06840 or APZ00_RS16265

30. Xanthosine-5'-phosphate:L-glutamine amido-ligase (AMP-forming), EC 6.3.5.2
   H2O + ATP + L-Glutamine + XMP -> PPi + AMP + L-Glutamate + 3 H+ + GMP  (cytosol)
   Genes: APZ00_RS19470

31. Xanthosine 5'-phosphate phosphohydrolase, EC 3.1.3.5
   H2O + XMP -> Phosphate + Xanthosine  (cytosol)
   Genes: APZ00_RS21210 and APZ00_RS24055

32. Xanthosine:orthophosphate ribosyltransferase, EC 2.4.2.-, 2.4.2.1
   Phosphate + Xanthosine <-> XAN + Ribose 1-phosphate  (cytosol)
   Genes: APZ00_RS03355

33. Adenosine:phosphate alpha-D-ribosyltransferase, EC 2.4.2.1
   Phosphate + Adenosine <-> Adenine + Ribose 1-phosphate  (cytosol)
   Genes: APZ00_RS03355

34. AMP:diphosphate phospho-D-ribosyltransferase, EC 2.4.2.7, 2.4.2.8
   PRPP + Adenine -> PPi + AMP + H+  (cytosol)
   Genes: APZ00_RS13395

35. Deoxyadenosine:orthophosphate ribosyltransferase, EC 2.4.2.1
   Phosphate + Deoxyadenosine <-> Adenine + deoxyribose-1-phosphate  (cytosol)
   Genes: APZ00_RS03355

36. Deoxyinosine:orthophosphate ribosyltransferase, EC 2.4.2.1, 2.4.2.4
   Phosphate + Deoxyinosine <-> HYXN + deoxyribose-1-phosphate  (cytosol)
   Genes: APZ00_RS03355

37. IMP:NAD+ oxidoreductase, EC 1.1.1.205
   H2O + NAD + IMP <-> NADH + H+ + XMP  (cytosol)
   Genes: APZ00_RS20115 and APZ00_RS16345

38. 1-(5-Phospho-D-ribosyl)-5-amino-4-imidazolecarboxylate carboxy-lyase, EC 4.1.1.21
   H+ + 5'-Phosphoribosyl-4-carboxy-5-aminoimidazole -> CO2 + AIR  (cytosol)
   Genes: (APZ00_RS09370 and APZ00_RS09375) or APZ00_RS09370 or APZ00_RS09375

39. 2'-Deoxyguanosine 5'-monophosphate phosphohydrolase, EC 3.1.3.5
   H2O + dGMP -> Phosphate + Deoxyguanosine  (cytosol)
   Genes: APZ00_RS21210 and APZ00_RS24055

40. dGTP triphosphohydrolase, EC 3.1.5.1
   H2O + dGTP <-> Deoxyguanosine + Triphosphate  (cytosol)
   Genes: APZ00_RS19020

41. (S)-Ureidoglycolate:NADP+ oxidoreductase, EC 1.1.1.154
   NADP + Ureidoglycolate <-> NADPH + H+ + Oxalurate  (cytosol)
   Genes: APZ00_RS23875

42. (S)-Ureidoglycolate:NAD+ oxidoreductase, EC 1.1.1.154, 1.1.1.350
   NAD + Ureidoglycolate <-> NADH + H+ + Oxalurate  (cytosol)
   Genes: APZ00_RS23875

43. rxn04457
   5-Hydroxy-2-oxo-4-ureido-2,5-dihydro-1H-imidazole-5-carboxylate -> CO2 + (R)-Allantoin  (cytosol)

44. 5-phosphoribosylamine:diphosphate phospho-alpha-D-ribosyltransferase (glutamate-amidating), EC 2.4.2.14
   H2O + L-Glutamine + PRPP -> PPi + L-Glutamate + H+ + 5-Phosphoribosylamine  (cytosol)
   Genes: APZ00_RS19240

45. 5-Phospho-D-ribosylamine:glycine ligase (ADP-forming), EC 6.3.4.13
   ATP + Glycine + 5-Phosphoribosylamine -> ADP + Phosphate + H+ + GAR  (cytosol)
   Genes: APZ00_RS01185

46. ATP:GDP phosphotransferase, EC 2.7.4.6
   ATP + GDP <-> ADP + GTP  (cytosol)
   Genes: APZ00_RS18395

47. Adenosine 5'-monophosphate phosphohydrolase, EC 3.1.3.5
   H2O + AMP -> Phosphate + Adenosine  (cytosol)
   Genes: APZ00_RS21210 and APZ00_RS24055

48. Adenosine aminohydrolase, EC 3.5.4.4
   H2O + H+ + Adenosine -> NH3 + Inosine  (cytosol)
   Genes: APZ00_RS03375

49. ATP:(d)GMP phosphotransferase, EC 2.7.4.12, 2.7.4.8
   ATP + H+ + dGMP <-> ADP + dGDP  (cytosol)
   Genes: APZ00_RS08105 and APZ00_RS19170

50. ATP:dGDP phosphotransferase, EC 2.7.4.6
   ATP + dGDP <-> ADP + dGTP  (cytosol)
   Genes: APZ00_RS18395

51. 1-(5-Phosphoribosyl)-5-amino-4-carboxyimidazole:L-aspartate ligase (ADP-forming), EC 6.3.2.6
   ATP + L-Aspartate + 5'-Phosphoribosyl-4-carboxy-5-aminoimidazole -> ADP + Phosphate + H+ + SAICAR  (cytosol)
   Genes: APZ00_RS15420

52. ATP:IDP phosphotransferase, EC 2.7.4.6
   ATP + IDP <-> ADP + ITP  (cytosol)
   Genes: APZ00_RS18395

53. 2'-Deoxyadenosine 5'-diphosphate:oxidized-thioredoxin 2'-oxidoreductase, EC 1.17.4.1
   ADP + trdrd -> H2O + dADP + trdox  (cytosol)
   Genes: APZ00_RS04975 and APZ00_RS04970 and APZ00_RS04965

54. ATP:dAMP phosphotransferase, EC 2.7.4.11, 2.7.4.3
   ATP + H+ + dAMP <-> ADP + dADP  (cytosol)
   Genes: APZ00_RS21550

55. ATP:dADP phosphotransferase, EC 2.7.4.6
   ATP + dADP <-> ADP + dATP  (cytosol)
   Genes: APZ00_RS18395

56. ATP:sulfate adenylyltransferase, EC 2.7.7.4
   ATP + Sulfate <-> PPi + APS  (cytosol)
   Genes: APZ00_RS22465 or APZ00_RS22460

57. ATP:adenylylsulfate 3'-phosphotransferase, EC 2.7.1.25
   ATP + APS <-> ADP + 3-phosphoadenylylsulfate + H+  (cytosol)
   Genes: APZ00_RS22460

58. ATP:GTP 3'-diphosphotransferase, EC 2.7.6.5
   ATP + GTP <-> AMP + 2 H+ + Guanosine 5'-triphosphate,3'-diphosphate  (cytosol)
   Genes: APZ00_RS22120

59. ATP diphosphate-lyase (cyclizing; 3',5'-cyclic-AMP-forming), EC 4.6.1.1
   ATP -> PPi + H+ + cAMP  (cytosol)
   Genes: (APZ00_RS01425 and APZ00_RS08130 and APZ00_RS20375 and APZ00_RS22980 and APZ00_RS23870 and APZ00_RS16585 and APZ00_RS08905 and APZ00_RS19695 and APZ00_RS09640 and APZ00_RS21130) or (APZ00_RS01425 and APZ00_RS08130 and APZ00_RS20375 and APZ00_RS22980 and APZ00_RS23870 and APZ00_RS16585 and APZ00_RS08905 and APZ00_RS19695 and APZ00_RS09640 and APZ00_RS21130)

60. Urea amidohydrolase, EC 3.5.1.5
   H2O + 2 H+ + Urea -> CO2 + 2 NH3  (cytosol)
   Genes: (APZ00_RS06680 and APZ00_RS06685 and APZ00_RS06690) or (APZ00_RS06660 and APZ00_RS06670 and APZ00_RS06665 and APZ00_RS06695)

61. 2',3'-Cyclic AMP 3'-nucleotidohydrolase, EC 3.1.4.16
   H2O + 2',3'-Cyclic AMP -> H+ + 3'-AMP  (cytosol)
   Genes: APZ00_RS01900

62. 2',3'-Cyclic GMP 3'-nucleotidohydrolase, EC 3.1.4.16
   H2O + 2',3'-Cyclic GMP -> H+ + Gp  (cytosol)
   Genes: APZ00_RS01900

63. 2'-Deoxyadenosine 5'-monophosphate phosphohydrolase, EC 3.1.3.5
   H2O + dAMP -> Phosphate + Deoxyadenosine  (cytosol)
   Genes: APZ00_RS21210 and APZ00_RS24055

64. Deoxyadenosine aminohydrolase, EC 3.5.4.4
   H2O + H+ + Deoxyadenosine -> NH3 + Deoxyinosine  (cytosol)
   Genes: APZ00_RS03375

65. 2'-Deoxyguanosine 5'-diphosphate:oxidized-thioredoxin 2'-oxidoreductase, EC 1.17.4.1
   GDP + trdrd -> H2O + dGDP + trdox  (cytosol)
   Genes: APZ00_RS04975 and APZ00_RS04970 and APZ00_RS04965